One subsystem of Path2Models BMID000000140843, a genome-scale metabolic model of Staphylococcus aureus (strain JH1): 11 reactions and 6 genes.
The model assigns no subsystems; reactions are grouped by the KEGG pathway of their KEGG reaction, so a group may be only a fragment of its pathway. Arrows are two-way because the pipeline did not curate directions.

reaction | equation | compartment | EC | gene rule | PMID
ATP:FMN adenylyltransferase | H(+) + ATP + flavin mononucleotide ⇌ diphosphate(3-) + FAD | intracellular | 2.7.7.2 | SaurJH1_1358 | -
GTP 7,8-8,9-dihydrolase (diphosphate-forming) | 3 H2O + GTP ⇌ 2 H(+) + diphosphate(3-) + formate + 2,5-diamino-4-hydroxy-6-(5-phosphonatoribosylamino)pyrimidine(3-) | intracellular | 3.5.4.25 | SaurJH1_1856 | -
2,5-Diamino-6-hydroxy-4-(5-phosphoribosylamino)-pyrimidine 2-aminohydrolase | H(+) + H2O + 2,5-diamino-4-hydroxy-6-(5-phosphonatoribosylamino)pyrimidine(3-) ⇌ NH4(+) + 5-amino-6-(5-phospho-D-ribosylamino)uracil | intracellular | 3.5.4.26 | SaurJH1_1858 | -
5-amino-6-(5-phosphoribitylamino)uracil:NADP+ 1'-oxidoreductase | H(+) + 5-amino-6-(5-phospho-D-ribosylamino)uracil + NADPH ⇌ 5-amino-6-(5-phospho-D-ribitylamino)uracil + NADP(+) | intracellular | 1.1.1.193 | SaurJH1_1858 | -
FMNH2:NADP+ oxidoreductase | 2 H(+) + flavin mononucleotide + NADPH ⇌ FMNH2 + NADP(+) | intracellular | 1.5.1.-, 1.5.1.29, 1.5.1.38, 1.5.1.39 | SaurJH1_0398 | -
FMNH2:NAD+ oxidoreductase | 2 H(+) + NADH(2-) + flavin mononucleotide ⇌ FMNH2 + NAD(+) | intracellular | 1.5.1.-, 1.5.1.29, 1.5.1.39, 1.5.1.41, 1.5.1.42 | SaurJH1_0398 | -
D-ribulose 5-phosphate formate-lyase (L-3,4-dihydroxybutan-2-one 4-phosphate-forming) | H(+) + 1-deoxy-L-glycero-tetrulose 4-phosphate + formate ⇌ D-ribulose 5-phosphate(2-) | intracellular | 4.1.99.12 | SaurJH1_1856 | -
ATP:riboflavin 5'-phosphotransferase | H(+) + flavin mononucleotide + ADP ⇌ riboflavin + ATP | intracellular | 2.7.1.26 | SaurJH1_1358 | -
6,7-Dimethyl-8-(1-D-ribityl)lumazine:6,7-dimethyl-8-(1-D-ribityl)lumazine 2,3-butanediyltransferase | H(+) + riboflavin + 5-amino-6-(D-ribitylamino)uracil ⇌ H(+) + 2 6,7-dimethyl-8-(1-D-ribityl)lumazine | intracellular | 2.5.1.9 | SaurJH1_1857 | -
5-amino-6-(D-ribitylamino)uracil butanedionetransferase | H(+) + 6,7-dimethyl-8-(1-D-ribityl)lumazine + 2 H2O + phosphate ⇌ H(+) + 1-deoxy-L-glycero-tetrulose 4-phosphate + 5-amino-6-(D-ribitylamino)uracil | intracellular | 2.5.1.78, 2.5.1.9 | SaurJH1_1855 | -
CTP:riboflavin 5'-phosphotransferase | H(+) + CDP + flavin mononucleotide ⇌ riboflavin + CTP(3-) | intracellular | 2.7.1.161 | SaurJH1_1358 | -

Subsystem: Riboflavin metabolism